One subsystem of ecModel (SysBioChalmers/EnzymeConstrained_humanModels), a genome-scale metabolic model of Homo sapiens: 30 reactions and 20 genes.
The model file names no subsystems; reactions are grouped by the subsystem or pathway that their identifiers have in BiGG, VMH, KEGG or MetaCyc, so a group may be only a fragment of its pathway.

1. (No1)
   2 H+ [cytosol] + HMG-CoA [cytosol] + 2 NADPH [cytosol] + 0.0120773 prot_P04035 [extracellular] => (R)-mevalonate [cytosol] + CoA [cytosol] + 2 NADP+ [cytosol]
   Genes: HMGCR

2. (No1)
   (R)-mevalonate [cytosol] + ATP [cytosol] + 1.26839e-05 prot_Q03426 [extracellular] => (R)-5-phosphomevalonate [cytosol] + ADP [cytosol]
   Genes: MVK

3. (reversible) (No1)
   (R)-5-phosphomevalonate [cytosol] + ATP [cytosol] + 8.16993e-05 prot_Q15126 [extracellular] => (R)-5-diphosphomevalonate [cytosol] + ADP [cytosol]
   Genes: PMVK

4. (No1)
   (R)-5-diphosphomevalonate [cytosol] + ADP [cytosol] + 7.12251e-05 prot_Q15126 [extracellular] => (R)-5-phosphomevalonate [cytosol] + ATP [cytosol]
   Genes: PMVK

5. (arm)
   isopentenyl-pPP => pmet_HMR_1454  (cytosol)
   Genes: IDI1 or IDI2

6. (arm)
   14-demethyllanosterol + H+ + NADPH + O2 => pmet_HMR_1490  (cytosol)
   Genes: MSMO1 or FAXDC2

7. (arm)
   4alpha-hydroxymethyl-4beta-methyl-5alpha-cholesta-8,24-dien-3beta-ol + H+ + NADPH + O2 => pmet_HMR_1493  (cytosol)
   Genes: MSMO1 or FAXDC2

8. (arm)
   4alpha-formyl-4beta-methyl-5alpha-cholesta-8,24-dien-3beta-ol + H+ + NADPH + O2 => pmet_HMR_1494  (cytosol)
   Genes: MSMO1 or FAXDC2

9. (arm)
   4alpha-carboxy-4beta-methyl-5alpha-cholesta-8,24-dien-3beta-ol + NADP+ => pmet_HMR_1495  (cytosol)
   Genes: NSDHL or MAGEA2B

10. (No1)
   4alpha-carboxy-4beta-methyl-5alpha-cholesta-8,24-dien-3beta-ol [cytosol] + NAD+ [cytosol] + 1.52877e-07 prot_Q15738 [extracellular] => 3-keto-4-methylzymosterol [cytosol] + CO2 [cytosol] + H+ [cytosol] + NADH [cytosol]
   Genes: NSDHL

11. (No1)
   3-keto-4-methylzymosterol [cytosol] + 3 H+ [cytosol] + NADP+ [cytosol] + 4.78927e-05 prot_P56937 [extracellular] => 4alpha-methylzymosterol [cytosol] + NADPH [cytosol]
   Genes: HSD17B7

12. (arm)
   4alpha-methylzymosterol + H+ + NADPH + O2 => pmet_HMR_1502  (cytosol)
   Genes: MSMO1 or FAXDC2

13. (reversible) (No1)
   4alpha-methylzymosterol [cytosol] + NADPH [cytosol] + 0.000380518 prot_P56937 [extracellular] => 3-keto-4-methylzymosterol [cytosol] + 3 H+ [cytosol] + NADP+ [cytosol]
   Genes: HSD17B7

14. (arm)
   4alpha-hydroxymethyl-5alpha-cholesta-8,24-dien-3beta-ol + H+ + NADPH + O2 => pmet_HMR_1503  (cytosol)
   Genes: MSMO1 or FAXDC2

15. (arm)
   4alpha-formyl-5alpha-cholesta-8,24-dien-3beta-ol + H+ + NADPH + O2 => pmet_HMR_1504  (cytosol)
   Genes: MSMO1 or FAXDC2

16. (No1)
   4alpha-carboxy-5alpha-cholesta-8,24-dien-3beta-ol [cytosol] + NADP+ [cytosol] + 1.10668e-06 prot_Q15738 [extracellular] => 5alpha-cholesta-8,24-dien-3-one [cytosol] + CO2 [cytosol] + H+ [cytosol] + NADPH [cytosol]
   Genes: NSDHL

17. (No1)
   5alpha-cholesta-8,24-dien-3-one [cytosol] + H+ [cytosol] + NADPH [cytosol] + 0.000380518 prot_P56937 [extracellular] => NADP+ [cytosol] + zymosterol [cytosol]
   Genes: HSD17B7

18. (No1)
   zymosterol [cytosol] + 0.000656685 prot_Q15125 [extracellular] => 5alpha-cholesta-7,24-dien-3beta-ol [cytosol]
   Genes: EBP

19. (No1)
   5alpha-cholesta-7,24-dien-3beta-ol [cytosol] + H+ [cytosol] + NADPH [cytosol] + O2 [cytosol] + 0.000793651 prot_O75845 [extracellular] => 7-dehydrodesmosterol [cytosol] + 2 H2O [cytosol] + NADP+ [cytosol]
   Genes: SC5D

20. (No1)
   7-dehydrodesmosterol [cytosol] + H+ [cytosol] + NADPH [cytosol] + 0.505472 prot_Q9UBM7 [extracellular] => desmosterol [cytosol] + NADP+ [cytosol]
   Genes: DHCR7

21. (No1)
   desmosterol [cytosol] + H+ [cytosol] + NADPH [cytosol] + 0.00162443 prot_Q15392 [extracellular] => cholesterol [cytosol] + NADP+ [cytosol]
   Genes: DHCR24

22. (No1)
   PPi [cytosol] + presqualene-PP [cytosol] + 8.41751e-05 prot_P37268 [extracellular] => 2 farnesyl-PP [cytosol]
   Genes: FDFT1

23. (reversible) (No1)
   2 farnesyl-PP [cytosol] + 8.41751e-05 prot_P37268 [extracellular] => PPi [cytosol] + presqualene-PP [cytosol]
   Genes: FDFT1

24. (No1)
   H+ [cytosol] + NADPH [cytosol] + presqualene-PP [cytosol] + 0.000581125 prot_P37268 [extracellular] => NADP+ [cytosol] + PPi [cytosol] + squalene [cytosol]
   Genes: FDFT1

25. (No1)
   H+ [cytosol] + NADPH [cytosol] + O2 [cytosol] + squalene [cytosol] + 0.0151791 prot_Q14534 [extracellular] => H2O [cytosol] + NADP+ [cytosol] + squalene 2,3-oxide [cytosol]
   Genes: SQLE

26. (No1)
   squalene 2,3-oxide [cytosol] + 6.8144e-05 prot_P48449 [extracellular] => lanosterol [cytosol]
   Genes: LSS

27. (No1)
   H+ [cytosol] + lanosterol [cytosol] + NADPH [cytosol] + O2 [cytosol] + 0.0440917 prot_Q16850 [extracellular] => 4,4-dimethyl-14alpha-hydroxymethyl-5alpha-cholesta-8,24-dien-3beta-ol [cytosol] + H2O [cytosol] + NADP+ [cytosol]
   Genes: CYP51A1

28. (No1)
   4,4-dimethyl-14alpha-hydroxymethyl-5alpha-cholesta-8,24-dien-3beta-ol [cytosol] + H+ [cytosol] + NADPH [cytosol] + O2 [cytosol] + 0.0440917 prot_Q16850 [extracellular] => 4,4-dimethyl-14alpha-formyl-5alpha-cholesta-8,24-dien-3beta-ol [cytosol] + 2 H2O [cytosol] + NADP+ [cytosol]
   Genes: CYP51A1

29. (No1)
   4,4-dimethyl-14alpha-formyl-5alpha-cholesta-8,24-dien-3beta-ol [cytosol] + H+ [cytosol] + NADPH [cytosol] + O2 [cytosol] + 0.0440917 prot_Q16850 [extracellular] => 4,4-dimethyl-5alpha-cholesta-8,14,24-trien-3beta-ol [cytosol] + formate [cytosol] + H2O [cytosol] + NADP+ [cytosol]
   Genes: CYP51A1

30. (arm)
   4,4-dimethyl-5alpha-cholesta-8,14,24-trien-3beta-ol + H+ + NADPH => pmet_HMR_1484  (cytosol)
   Genes: LBR or TM7SF2

Genes: HMGCR, MVK, PMVK, IDI1, IDI2, FDFT1, SQLE, LSS, CYP51A1, LBR, TM7SF2, MSMO1, FAXDC2, NSDHL, MAGEA2B, HSD17B7, EBP, SC5D, DHCR7, DHCR24

Subsystem: Cholesterol biosynthesis 1 (Bloch pathway)